Lactobacillus rhamnosus DSM 20021 = JCM 1136 = NBRC 3425 (Tjmoutinho/Lactobacillus): Atrazine degradation
Organism: Lacticaseibacillus rhamnosus DSM 20021 = JCM 1136 = NBRC 3425
4 reactions and 2 genes.
The model file names no subsystems; reactions are grouped by the subsystem or pathway that their identifiers have in BiGG, VMH, KEGG or MetaCyc, so a group may be only a fragment of its pathway.

1. rxn04779 (rxn04779_c), EC 3.5.4.-
   H2O + H+ + Cyromazine <=> NH3 + N-Cyclopropylammeline  (cytosol)
   Genes: 1423797_._7_._peg_._503

2. rxn04780 (rxn04780_c), EC 3.5.4.-
   H2O + H+ + N-Cyclopropylammeline <=> NH3 + N-Cyclopropylammelide  (cytosol)
   Genes: 1423797_._7_._peg_._503

3. rxn04781 (rxn04781_c), EC 3.5.4.-
   H2O + H+ + N-Cyclopropylammelide <=> Cyanuric acid + Cyclopropylamine  (cytosol)
   Genes: 1423797_._7_._peg_._503

4. biuret amidohydrolase (rxn03849_c), EC 3.5.1.84
   H2O + Biuret <=> NH3 + Allophanate  (cytosol)
   Genes: 1423797_._7_._peg_._2260

Genes: 1423797_._7_._peg_._503, 1423797_._7_._peg_._2260